One subsystem of AGORA2 Streptococcus pneumoniae 2070035, a genome-scale metabolic model of Streptococcus pneumoniae 2070035, version 2.01: 8 reactions and 11 genes.

reaction | equation | compartment | EC | gene rule | PMID
anthranilate synthase | chorismate + L-glutamine => anthranilate + L-glutamate + proton + Pyruvate | cytosol | 4.1.3.27 | 914131.3.1710_2.peg or 914131.3.1711_1.peg | -
anthranilate phosphoribosyltransferase | anthranilate + 5-Phospho-alpha-D-ribose 1-diphosphate => Diphosphate + N-(5-Phospho-D-ribosyl)anthranilate | cytosol | 2.4.2.18 | 914131.3.1709_5.peg | -
phosphoribosylanthranilate isomerase | N-(5-Phospho-D-ribosyl)anthranilate <=> 1-(2-Carboxyphenylamino)-1-deoxy-D-ribulose 5-phosphate | cytosol | 5.3.1.24 | 914131.3.1707_6.peg | -
indole-3-glycerol-phosphate synthase | 1-(2-Carboxyphenylamino)-1-deoxy-D-ribulose 5-phosphate + proton => C-(3-Indolyl)-glycerol 3-phosphate + Carbon dioxide + Water | cytosol | 4.1.1.48 | 914131.3.1708_9.peg | -
tryptophan synthase (indoleglycerol phosphate) | C-(3-Indolyl)-glycerol 3-phosphate + L-serine => Glyceraldehyde 3-phosphate + Water + L-tryptophan | cytosol | 4.2.1.20 | 914131.3.1705_10.peg or 914131.3.1706_11.peg | -
(1S,2R)-1-C-(indol-3-yl)glycerol 3-phosphate | C-(3-Indolyl)-glycerol 3-phosphate <=> Glyceraldehyde 3-phosphate + Indole | cytosol | 4.2.1.20 | AMCSP03_RS11275 and AMCSP03_RS11280 | -
tryptophan synthase (indole) | Indole + L-serine => Water + L-tryptophan | cytosol | 4.2.1.122, 4.2.1.20 | AMCSP03_RS11275 and AMCSP03_RS11280 | -
anthranilate synthase 2 | chorismate + Ammonium => anthranilate + Water + proton + Pyruvate | cytosol | 4.1.3.27 | AMCSP03_RS11305 and AMCSP03_RS11300 | -

Subsystem: Tryptophan metabolism